One subsystem of Path2Models BMID000000142718, a genome-scale metabolic model of Cylindrospermum stagnale PCC 7417: 14 reactions and 15 genes.
The model assigns no subsystems; reactions are grouped by the KEGG pathway of their KEGG reaction, so a group may be only a fragment of its pathway. Arrows are two-way because the pipeline did not curate directions.

1. L-aspartate:oxygen oxidoreductase, EC 1.4.3.16
   H(+) + hydrogen peroxide + Iminoaspartate ⇌ dioxygen + L-aspartate(1-)  (intracellular)
   Genes: Cylst_1379

2. L-aspartate:NADP+ oxidoreductase (deaminating), EC 1.4.1.21
   H(+) + H(+) + Iminoaspartate + NADPH ⇌ L-aspartate(1-) + NADP(+)  (intracellular)
   Genes: Cylst_1379

3. L-aspartate:NAD+ oxidoreductase (deaminating), EC 1.4.1.21
   H(+) + H(+) + NADH(2-) + Iminoaspartate ⇌ L-aspartate(1-) + NAD(+)  (intracellular)
   Genes: Cylst_1379

4. Deamido-NAD+:L-glutamine amido-ligase (AMP-forming), EC 6.3.1.5, 6.3.5.1
   H2O + ATP + deamido-NAD(2-) + L-glutamine zwitterion ⇌ H(+) + diphosphate(3-) + AMP + NAD(+) + L-glutamate  (intracellular)
   Genes: Cylst_6019

5. ATP:nicotinamide-nucleotide adenylyltransferase, EC 2.7.7.1, 2.7.7.18
   H(+) + ATP + beta-nicotinamide D-ribonucleotide ⇌ diphosphate(3-) + NAD(+)  (intracellular)
   Genes: Cylst_5375 or Cylst_6017

6. ATP:NAD+ 2'-phosphotransferase, EC 2.7.1.23
   H(+) + NADP(+) + ADP ⇌ ATP + NAD(+)  (intracellular)
   Genes: Cylst_1955 or Cylst_4151 or Cylst_3721 or Cylst_3722 or Cylst_3723

7. NADPH:NAD+ oxidoreductase, EC 1.6.1.1, 1.6.1.2
   NADPH + NAD(+) ⇌ NADH(2-) + NADP(+)  (intracellular)
   Genes: Cylst_3721 or Cylst_3722 or Cylst_3723 or Cylst_1955 or Cylst_4151

8. deamido-NAD+:ammonia ligase (AMP-forming), EC 6.3.1.5, 6.3.5.1
   H(+) + diphosphate(3-) + AMP + NAD(+) ⇌ NH4(+) + ATP + deamido-NAD(2-)  (intracellular)
   Genes: Cylst_6019

9. ATP:nicotinamide-nucleotide adenylyltransferase, EC 2.7.7.1, 2.7.7.18
   H(+) + nicotinate beta-D-ribonucleotide + ATP ⇌ diphosphate(3-) + deamido-NAD(2-)  (intracellular)
   Genes: Cylst_5375 or Cylst_6017

10. Nicotinate-nucleotide:pyrophosphate phosphoribosyltransferase (carboxylating), EC 2.4.2.19
   2 H(+) + 5-phosphoribosyl diphosphate + quinolinate(2-) ⇌ diphosphate(3-) + CO(2) + nicotinate beta-D-ribonucleotide  (intracellular)
   Genes: Cylst_0269

11. Nicotinate D-ribonucleotide phosphohydrolase, EC 3.1.3.5
   nicotinate beta-D-ribonucleotide + H2O ⇌ beta-D-ribosylnicotinate + phosphate  (intracellular)
   Genes: Cylst_0160 or Cylst_0637 or Cylst_2080

12. Nicotinate D-ribonucleotide:diphosphate phosphoribosyltransferase, EC 2.4.2.11
   H(+) + nicotinate + 5-phosphoribosyl diphosphate ⇌ diphosphate(3-) + nicotinate beta-D-ribonucleotide  (intracellular)
   Genes: Cylst_6016

13. glycerone phosphate:iminosuccinate alkyltransferase (cyclizing), EC 2.5.1.72
   Iminoaspartate + glycerone phosphate ⇌ 2 H2O + quinolinate(2-) + phosphate  (intracellular)
   Genes: Cylst_1771

14. Nicotinamide ribonucleotide phosphohydrolase, EC 3.1.3.5
   H2O + beta-nicotinamide D-ribonucleotide ⇌ beta-nicotinamide D-riboside + phosphate  (intracellular)
   Genes: Cylst_0160 or Cylst_0637 or Cylst_2080

Subsystem: Nicotinate and nicotinamide metabolism